Transport in an organism or community that the file does not name (part 1 of 2)
Subsystem of GCF_022845735.1 (pascalaldo/bigg_models_data), a genome-scale metabolic model of an organism or community that the file does not name. It holds 123 reactions and 173 genes.
The model file names no subsystems; reactions are grouped by the subsystem or pathway that their identifiers have in BiGG, VMH, KEGG or MetaCyc, so a group may be only a fragment of its pathway.

1. 2  hydroxymethyl phenol transport inout via proton symport
   2 Hydroxymethyl phenol [extracellular space] + H+ [extracellular space] ⇌ 2 Hydroxymethyl phenol [cytosol] + H+ [cytosol]
   MetaNetX MNXR94804

2. 2 Phosphoglycolate transport inout via proton symport
   2-Phosphoglycolate [extracellular space] + H+ [extracellular space] ⇌ 2-Phosphoglycolate [cytosol] + H+ [cytosol]
   MetaNetX MNXR94822

3. N-Acetyl-D-glucosamine transport via PEP:Pyr PTS
   N-Acetyl-D-glucosamine [extracellular space] + Phosphoenolpyruvate [cytosol] → N-Acetyl-D-glucosamine 6-phosphate [cytosol] + Pyruvate [cytosol]
   Genes: CLOINNGCF_022845735_19025 or (CLOINNGCF_022845735_06230 and CLOINNGCF_022845735_21945) or (CLOINNGCF_022845735_06230 and CLOINNGCF_022845735_21945 and CLOINNGCF_022845735_23940)
   MetaNetX MNXR95253

4. Galactose transport via PTS
   D-Galactose [extracellular space] + Phosphoenolpyruvate [cytosol] ⇌ D-Galactose 6-phosphate [cytosol] + Pyruvate [cytosol]
   Genes: CLOINNGCF_022845735_01035 and CLOINNGCF_022845735_06230 and CLOINNGCF_022845735_21945

5. Lactose transport via PEP:Pyr PTS
   Lactose [extracellular space] + Phosphoenolpyruvate [cytosol] ⇌ Lactose-6-phosphate [cytosol] + Pyruvate [cytosol]
   Genes: CLOINNGCF_022845735_01035
   MetaNetX MNXR101001

6. Dipeptide transport via ABC system ala-gln
   Ala-Gln [extracellular space] + ATP [cytosol] + H2O [cytosol] → ADP [cytosol] + Ala-Gln [cytosol] + H+ [cytosol] + Phosphate [cytosol]

7. Dipeptide transport via ABC system ala-gly
   L-alanylglycine [extracellular space] + ATP [cytosol] + H2O [cytosol] → ADP [cytosol] + L-alanylglycine [cytosol] + H+ [cytosol] + Phosphate [cytosol]

8. Dipeptide transport via ABC system ala-his
   Ala-His [extracellular space] + ATP [cytosol] + H2O [cytosol] → ADP [cytosol] + Ala-His [cytosol] + H+ [cytosol] + Phosphate [cytosol]

9. Dipeptide transport via ABC system ala-leu
   Ala-Leu [extracellular space] + ATP [cytosol] + H2O [cytosol] → ADP [cytosol] + Ala-Leu [cytosol] + H+ [cytosol] + Phosphate [cytosol]

10. Dipeptide transport via ABC system ala-thr
   Ala-L-Thr-L [extracellular space] + ATP [cytosol] + H2O [cytosol] → ADP [cytosol] + Ala-L-Thr-L [cytosol] + H+ [cytosol] + Phosphate [cytosol]

11. L-alanine transport via ABC system
   L-Alanine [extracellular space] + ATP [cytosol] + H2O [cytosol] → ADP [cytosol] + L-Alanine [cytosol] + H+ [cytosol] + Phosphate [cytosol]
   Genes: CLOINNGCF_022845735_15440 or CLOINNGCF_022845735_21125 or CLOINNGCF_022845735_21130 or (CLOINNGCF_022845735_03580 and CLOINNGCF_022845735_03585 and CLOINNGCF_022845735_03590 and CLOINNGCF_022845735_03595 and CLOINNGCF_022845735_03600)
   MetaNetX MNXR95703

12. Arbutin transport via PEPPyr PTS
   Arbutin [extracellular space] + Phosphoenolpyruvate [cytosol] → Arbutin 6-phosphate [cytosol] + Pyruvate [cytosol]
   Genes: CLOINNGCF_022845735_22865 or (CLOINNGCF_022845735_06230 and CLOINNGCF_022845735_21945) or (CLOINNGCF_022845735_04190 and CLOINNGCF_022845735_06230 and CLOINNGCF_022845735_21945)
   Rhea 34943, 34944; MetaNetX MNXR95932

13. L-arabinose transport via ABC system, EC 3.6.3.17
   L-Arabinose [extracellular space] + ATP [cytosol] + H2O [cytosol] → ADP [cytosol] + L-Arabinose [cytosol] + H+ [cytosol] + Phosphate [cytosol]
   Genes: CLOINNGCF_022845735_18305 and CLOINNGCF_022845735_18310
   MetaNetX MNXR95935

14. L-arabinose transport via proton symport
   L-Arabinose [extracellular space] + H+ [extracellular space] → L-Arabinose [cytosol] + H+ [cytosol]
   Genes: CLOINNGCF_022845735_18715
   MetaNetX MNXR95936

15. L-ascorbate transport via PEP:Pyr PTS
   L-Ascorbate [extracellular space] + Phosphoenolpyruvate [cytosol] → L-ascorbate-6-phosphate [cytosol] + Pyruvate [cytosol]
   Genes: CLOINNGCF_022845735_01790 and CLOINNGCF_022845735_01795 and CLOINNGCF_022845735_06230 and CLOINNGCF_022845735_21945

16. L-aspartate transport via ABC system, EC 3.6.3.21
   L-Aspartate [extracellular space] + ATP [cytosol] + H2O [cytosol] → ADP [cytosol] + L-Aspartate [cytosol] + H+ [cytosol] + Phosphate [cytosol]
   Genes: CLOINNGCF_022845735_15440 or CLOINNGCF_022845735_21125 or CLOINNGCF_022845735_21130 or (CLOINNGCF_022845735_14705 and CLOINNGCF_022845735_15445)
   Rhea 29039, 29040; MetaNetX MNXR96103

17. Biotin ABC transporter
   ATP [cytosol] + Biotin [extracellular space] + H2O [cytosol] → ADP [cytosol] + Biotin [cytosol] + H+ [cytosol] + Phosphate [cytosol]
   Genes: CLOINNGCF_022845735_04215 and CLOINNGCF_022845735_04220 and CLOINNGCF_022845735_04225 and CLOINNGCF_022845735_21090

18. Calcium efflux  via ABC system, EC 3.6.3.8
   ATP [cytosol] + Calcium [cytosol] + H2O [cytosol] → ADP [cytosol] + Calcium [extracellular space] + H+ [cytosol] + Phosphate [cytosol]
   Genes: CLOINNGCF_022845735_09570
   Rhea 18105, 18106; MetaNetX MNXR96435

19. Cadmium transport out via ABC system, EC 3.6.3.3, 3.6.3.46
   ATP [cytosol] + Cadmium [cytosol] + H2O [cytosol] → ADP [cytosol] + Cadmium [extracellular space] + H+ [cytosol] + Phosphate [cytosol]
   Genes: CLOINNGCF_022845735_06990
   Rhea 12132, 12133; MetaNetX MNXR96495

20. Choline sulfate transport in via ABC system
   ATP [cytosol] + Choline sulfate [extracellular space] + H2O [cytosol] → ADP [cytosol] + Choline sulfate [cytosol] + H+ [cytosol] + Phosphate [cytosol]
   Genes: CLOINNGCF_022845735_10760 or CLOINNGCF_022845735_24265
   MetaNetX MNXR96706

21. L-cysteine transport via ABC system, EC 3.6.3.21
   ATP [cytosol] + L-Cysteine [extracellular space] + H2O [cytosol] → ADP [cytosol] + L-Cysteine [cytosol] + H+ [cytosol] + Phosphate [cytosol]
   Genes: CLOINNGCF_022845735_10885 or CLOINNGCF_022845735_15440 or CLOINNGCF_022845735_21125 or CLOINNGCF_022845735_21130
   Rhea 29783, 29784; MetaNetX MNXR97025

22. D-alanine transport via proton symport
   D-Alanine [extracellular space] + H+ [extracellular space] → D-Alanine [cytosol] + H+ [cytosol]
   Genes: CLOINNGCF_022845735_06970 or CLOINNGCF_022845735_21275
   Rhea 28903, 28904; MetaNetX MNXR97135

23. Dipeptide transport via ABC system  ala asp
   Ala L asp L [extracellular space] + ATP [cytosol] + H2O [cytosol] → ADP [cytosol] + Ala L asp L [cytosol] + H+ [cytosol] + Phosphate [cytosol]
   Genes: CLOINNGCF_022845735_03610 and CLOINNGCF_022845735_03615 and CLOINNGCF_022845735_03620 and CLOINNGCF_022845735_03685
   Rhea 37263, 37264; MetaNetX MNXR97467

24. Dipeptide transport via ABC system  gly glu
   ATP [cytosol] + Gly glu L [extracellular space] + H2O [cytosol] → ADP [cytosol] + Gly glu L [cytosol] + H+ [cytosol] + Phosphate [cytosol]
   Genes: CLOINNGCF_022845735_03610 and CLOINNGCF_022845735_03615 and CLOINNGCF_022845735_03620 and CLOINNGCF_022845735_03685
   MetaNetX MNXR97468

25. Dipeptide transport via ABC system  met ala
   ATP [cytosol] + H2O [cytosol] + Met L ala L C8H16N2O3S [extracellular space] → ADP [cytosol] + H+ [cytosol] + Met L ala L C8H16N2O3S [cytosol] + Phosphate [cytosol]
   Genes: CLOINNGCF_022845735_03610 and CLOINNGCF_022845735_03615 and CLOINNGCF_022845735_03620 and CLOINNGCF_022845735_03685
   MetaNetX MNXR97470

26. Dipeptide transport via ABC system  gly asp
   ATP [cytosol] + Gly asp L [extracellular space] + H2O [cytosol] → ADP [cytosol] + Gly asp L [cytosol] + H+ [cytosol] + Phosphate [cytosol]
   Genes: CLOINNGCF_022845735_03610 and CLOINNGCF_022845735_03615 and CLOINNGCF_022845735_03620 and CLOINNGCF_022845735_03685
   MetaNetX MNXR142734

27. Dipeptide transport via ABC system  gly pro L
   ATP [cytosol] + Gly pro L C7H12N2O3 [extracellular space] + H2O [cytosol] → ADP [cytosol] + Gly pro L C7H12N2O3 [cytosol] + H+ [cytosol] + Phosphate [cytosol]
   Genes: CLOINNGCF_022845735_03610 and CLOINNGCF_022845735_03615 and CLOINNGCF_022845735_03620 and CLOINNGCF_022845735_03685
   MetaNetX MNXR97472

28. Dipeptide transport via ABC system  cgly
   ATP [cytosol] + Cys Gly [extracellular space] + H2O [cytosol] → ADP [cytosol] + Cys Gly [cytosol] + H+ [cytosol] + Phosphate [cytosol]
   Genes: CLOINNGCF_022845735_03610 and CLOINNGCF_022845735_03615 and CLOINNGCF_022845735_03620 and CLOINNGCF_022845735_03685
   MetaNetX MNXR96656

29. Dipeptide transport via ABC system  ala glu
   Ala L glu L [extracellular space] + ATP [cytosol] + H2O [cytosol] → ADP [cytosol] + Ala L glu L [cytosol] + H+ [cytosol] + Phosphate [cytosol]
   Genes: CLOINNGCF_022845735_03610 and CLOINNGCF_022845735_03615 and CLOINNGCF_022845735_03620 and CLOINNGCF_022845735_03685
   MetaNetX MNXR97474

30. Dipeptide transport via ABC system  gly asn
   ATP [cytosol] + Gly asn L [extracellular space] + H2O [cytosol] → ADP [cytosol] + Gly asn L [cytosol] + H+ [cytosol] + Phosphate [cytosol]
   Genes: CLOINNGCF_022845735_03610 and CLOINNGCF_022845735_03615 and CLOINNGCF_022845735_03620 and CLOINNGCF_022845735_03685
   MetaNetX MNXR97479

31. D-serine transport via proton symport
   H+ [extracellular space] + D-Serine [extracellular space] → H+ [cytosol] + D-Serine [cytosol]
   Genes: CLOINNGCF_022845735_06970
   MetaNetX MNXR97798

32. Iron (II) transport via ABC system
   ATP [cytosol] + Fe2+ [extracellular space] + H2O [cytosol] → ADP [cytosol] + Fe2+ [cytosol] + H+ [cytosol] + Phosphate [cytosol]
   Genes: CLOINNGCF_022845735_00940 or CLOINNGCF_022845735_10405 or CLOINNGCF_022845735_12365 or CLOINNGCF_022845735_14760 or (CLOINNGCF_022845735_10400 and CLOINNGCF_022845735_10405)
   MetaNetX MNXR99504

33. Iron (III) transport via ABC system, EC 3.6.3.30
   ATP [cytosol] + Iron (Fe3+) [extracellular space] + H2O [cytosol] → ADP [cytosol] + Iron (Fe3+) [cytosol] + H+ [cytosol] + Phosphate [cytosol]
   Genes: CLOINNGCF_022845735_02520 or CLOINNGCF_022845735_02525 or CLOINNGCF_022845735_02530 or CLOINNGCF_022845735_04260 or (CLOINNGCF_022845735_02520 and CLOINNGCF_022845735_02525) or (CLOINNGCF_022845735_02520 and CLOINNGCF_022845735_02530) or (CLOINNGCF_022845735_02525 and CLOINNGCF_022845735_02530) or (CLOINNGCF_022845735_02520 and CLOINNGCF_022845735_02525 and CLOINNGCF_022845735_02530)
   Rhea 12332, 12333; MetaNetX MNXR99525

34. Iron  III  dicitrate transport via ABC system
   ATP [cytosol] + 2 Citrate [extracellular space] + Iron (Fe3+) [extracellular space] + H2O [cytosol] → ADP [cytosol] + 2 Citrate [cytosol] + Iron (Fe3+) [cytosol] + H+ [cytosol] + Phosphate [cytosol]
   Genes: CLOINNGCF_022845735_02530 or CLOINNGCF_022845735_03215 or (CLOINNGCF_022845735_02520 and CLOINNGCF_022845735_02530) or (CLOINNGCF_022845735_02520 and CLOINNGCF_022845735_03215)
   MetaNetX MNXR99538

35. D-fructose transport via PEP:Pyr PTS
   D-Fructose [extracellular space] + Phosphoenolpyruvate [cytosol] → D-Fructose 1-phosphate [cytosol] + Pyruvate [cytosol]
   Genes: CLOINNGCF_022845735_00205 or CLOINNGCF_022845735_02980 or (CLOINNGCF_022845735_01820 and CLOINNGCF_022845735_21055) or (CLOINNGCF_022845735_05520 and CLOINNGCF_022845735_05525) or (CLOINNGCF_022845735_23760 and CLOINNGCF_022845735_23765) or (CLOINNGCF_022845735_23960 and CLOINNGCF_022845735_23965) or (CLOINNGCF_022845735_00200 and CLOINNGCF_022845735_06230 and CLOINNGCF_022845735_21945) or (CLOINNGCF_022845735_02980 and CLOINNGCF_022845735_06230 and CLOINNGCF_022845735_21945) or (CLOINNGCF_022845735_06230 and CLOINNGCF_022845735_14740 and CLOINNGCF_022845735_21945) or (CLOINNGCF_022845735_06230 and CLOINNGCF_022845735_14745 and CLOINNGCF_022845735_21945) or (CLOINNGCF_022845735_06230 and CLOINNGCF_022845735_14750 and CLOINNGCF_022845735_21945) or (CLOINNGCF_022845735_06230 and CLOINNGCF_022845735_19545 and CLOINNGCF_022845735_21945) or (CLOINNGCF_022845735_10365 and CLOINNGCF_022845735_22660 and CLOINNGCF_022845735_22665) or (CLOINNGCF_022845735_03280 and CLOINNGCF_022845735_18985 and CLOINNGCF_022845735_23500 and CLOINNGCF_022845735_23510) or (CLOINNGCF_022845735_04420 and CLOINNGCF_022845735_08825 and CLOINNGCF_022845735_22145 and CLOINNGCF_022845735_23400) or (CLOINNGCF_022845735_14630 and CLOINNGCF_022845735_14635 and CLOINNGCF_022845735_14640 and CLOINNGCF_022845735_14650) or (CLOINNGCF_022845735_04525 and CLOINNGCF_022845735_04535 and CLOINNGCF_022845735_06230 and CLOINNGCF_022845735_21945 and CLOINNGCF_022845735_23515)
   MetaNetX MNXR99661

36. Galactitol transport via PEP:Pyr PTS
   Galactitol [extracellular space] + Phosphoenolpyruvate [cytosol] → Galactitol 1-phosphate [cytosol] + Pyruvate [cytosol]
   Genes: (CLOINNGCF_022845735_06230 and CLOINNGCF_022845735_21945) or (CLOINNGCF_022845735_01605 and CLOINNGCF_022845735_02045 and CLOINNGCF_022845735_05705) or (CLOINNGCF_022845735_02030 and CLOINNGCF_022845735_19360 and CLOINNGCF_022845735_23650) or (CLOINNGCF_022845735_05705 and CLOINNGCF_022845735_05715 and CLOINNGCF_022845735_19360) or (CLOINNGCF_022845735_05705 and CLOINNGCF_022845735_06230 and CLOINNGCF_022845735_19360 and CLOINNGCF_022845735_21945 and CLOINNGCF_022845735_23650)
   MetaNetX MNXR100018

37. D-glucosamine transport via PEP:Pyr PTS
   D-Glucosamine [extracellular space] + Phosphoenolpyruvate [cytosol] → D-Glucosamine 6-phosphate [cytosol] + Pyruvate [cytosol]
   Genes: CLOINNGCF_022845735_04190 or (CLOINNGCF_022845735_06230 and CLOINNGCF_022845735_21945) or (CLOINNGCF_022845735_06230 and CLOINNGCF_022845735_19025 and CLOINNGCF_022845735_21945)
   MetaNetX MNXR100034

38. D-glucose transport via ABC system, EC 3.6.3.17
   ATP [cytosol] + D-Glucose [extracellular space] + H2O [cytosol] → ADP [cytosol] + D-Glucose [cytosol] + H+ [cytosol] + Phosphate [cytosol]
   Genes: CLOINNGCF_022845735_18830 or (CLOINNGCF_022845735_05615 and CLOINNGCF_022845735_18305 and CLOINNGCF_022845735_18310)
   MetaNetX MNXR100236

39. D-glucose transport via PEP:Pyr PTS
   D-Glucose [extracellular space] + Phosphoenolpyruvate [cytosol] → D-Glucose 6-phosphate [cytosol] + Pyruvate [cytosol]
   Genes: CLOINNGCF_022845735_04190 or CLOINNGCF_022845735_10945 or CLOINNGCF_022845735_14670 or CLOINNGCF_022845735_19035 or (CLOINNGCF_022845735_22865 and CLOINNGCF_022845735_24820) or (CLOINNGCF_022845735_06230 and CLOINNGCF_022845735_14740 and CLOINNGCF_022845735_21945) or (CLOINNGCF_022845735_06230 and CLOINNGCF_022845735_14745 and CLOINNGCF_022845735_21945) or (CLOINNGCF_022845735_06230 and CLOINNGCF_022845735_14750 and CLOINNGCF_022845735_21945) or (CLOINNGCF_022845735_06230 and CLOINNGCF_022845735_21945 and CLOINNGCF_022845735_23940) or (CLOINNGCF_022845735_06230 and CLOINNGCF_022845735_14730 and CLOINNGCF_022845735_21945 and CLOINNGCF_022845735_23940)
   MetaNetX MNXR100237

40. L-glutamine transport via ABC system, EC 3.6.3.21
   ATP [cytosol] + L-Glutamine [extracellular space] + H2O [cytosol] → ADP [cytosol] + L-Glutamine [cytosol] + H+ [cytosol] + Phosphate [cytosol]
   Genes: CLOINNGCF_022845735_10885 or CLOINNGCF_022845735_15440 or CLOINNGCF_022845735_21125 or CLOINNGCF_022845735_21130
   Rhea 29895, 29896; MetaNetX MNXR100258

41. L-glutamate transport via ABC system, EC 3.6.3.21
   ATP [cytosol] + L-Glutamate [extracellular space] + H2O [cytosol] → ADP [cytosol] + L-Glutamate [cytosol] + H+ [cytosol] + Phosphate [cytosol]
   Genes: CLOINNGCF_022845735_15440 or CLOINNGCF_022845735_21125 or CLOINNGCF_022845735_21130 or (CLOINNGCF_022845735_14705 and CLOINNGCF_022845735_15445)
   Rhea 29035, 29036; MetaNetX MNXR100299

42. Na+/glutamate symport
   L-Glutamate [extracellular space] + Sodium [extracellular space] → L-Glutamate [cytosol] + Sodium [cytosol]
   Genes: CLOINNGCF_022845735_04235
   Rhea 29031, 29032; MetaNetX MNXR100285

43. Glycine betaine transport via ABC system
   ATP [cytosol] + Glycine betaine [extracellular space] + H2O [cytosol] → ADP [cytosol] + Glycine betaine [cytosol] + H+ [cytosol] + Phosphate [cytosol]
   Genes: CLOINNGCF_022845735_07625 or CLOINNGCF_022845735_10760 or CLOINNGCF_022845735_24265 or (CLOINNGCF_022845735_13670 and CLOINNGCF_022845735_13675 and CLOINNGCF_022845735_24265)
   Rhea 32783, 32784; MetaNetX MNXR100314

44. Gly-Cys ABC transporters
   ATP [cytosol] + Gly-Cys [extracellular space] + H2O [cytosol] → ADP [cytosol] + Gly-Cys [cytosol] + Phosphate [cytosol]

45. Dipeptide transport via ABC system gly-gln
   ATP [cytosol] + Gly-Gln [extracellular space] + H2O [cytosol] → ADP [cytosol] + Gly-Gln [cytosol] + H+ [cytosol] + Phosphate [cytosol]

46. Tripeptide transport
   ATP [cytosol] + Glycine-glycine-glutamine tripeptide [extracellular space] + H2O [cytosol] → ADP [cytosol] + Glycine-glycine-glutamine tripeptide [cytosol] + H+ [cytosol] + Phosphate [cytosol]

47. Gly-Leu ABC transporters
   ATP [cytosol] + Gly-Leu [extracellular space] + H2O [cytosol] → ADP [cytosol] + Gly-Leu [cytosol] + Phosphate [cytosol]

48. Dipeptide transport via ABC system gly-met
   ATP [cytosol] + Gly-Met [extracellular space] + H2O [cytosol] → ADP [cytosol] + Gly-Met [cytosol] + H+ [cytosol] + Phosphate [cytosol]

49. Gly-Phe ABC transporters
   ATP [cytosol] + Gly-Phe [extracellular space] + H2O [cytosol] → ADP [cytosol] + Gly-Phe [cytosol] + Phosphate [cytosol]

50. Gly-Try ABC transporters
   ATP [cytosol] + Gly-Tyr [extracellular space] + H2O [cytosol] → ADP [cytosol] + Gly-Tyr [cytosol] + Phosphate [cytosol]

51. Glutathione transport
   ATP [cytosol] + Reduced glutathione [extracellular space] + H2O [cytosol] → ADP [cytosol] + Reduced glutathione [cytosol] + H+ [cytosol] + Phosphate [cytosol]
   Genes: CLOINNGCF_022845735_06205 or CLOINNGCF_022845735_10885 or CLOINNGCF_022845735_14705

52. H2s transport (diffusion)
   Hydrogen sulfide [cytosol] ⇌ Hydrogen sulfide [extracellular space]
   Genes: none (spontaneous)
   MetaNetX MNXR100494

53. L-histidine transport via ABC system, EC 3.6.3.21
   ATP [cytosol] + H2O [cytosol] + L-Histidine [extracellular space] → ADP [cytosol] + H+ [cytosol] + L-Histidine [cytosol] + Phosphate [cytosol]
   Genes: CLOINNGCF_022845735_15440 or CLOINNGCF_022845735_21125 or CLOINNGCF_022845735_21130
   Rhea 29891, 29892; MetaNetX MNXR100644

54. Hydroquinone transport inout via proton symport
   H+ [extracellular space] + Hydroquinone [extracellular space] ⇌ H+ [cytosol] + Hydroquinone [cytosol]
   MetaNetX MNXR100703

55. L-isoleucine transport via ABC system
   ATP [cytosol] + H2O [cytosol] + L-Isoleucine [extracellular space] → ADP [cytosol] + H+ [cytosol] + L-Isoleucine [cytosol] + Phosphate [cytosol]
   Genes: CLOINNGCF_022845735_15440 or CLOINNGCF_022845735_21125 or CLOINNGCF_022845735_21130 or (CLOINNGCF_022845735_03580 and CLOINNGCF_022845735_03585 and CLOINNGCF_022845735_03590 and CLOINNGCF_022845735_03595 and CLOINNGCF_022845735_03600)
   Rhea 29819, 29820; MetaNetX MNXR100821

56. L isoleucine reversible transport via proton symport
   H+ [extracellular space] + L-Isoleucine [extracellular space] → H+ [cytosol] + L-Isoleucine [cytosol]
   Genes: CLOINNGCF_022845735_03910 or CLOINNGCF_022845735_18815 or (CLOINNGCF_022845735_18810 and CLOINNGCF_022845735_18815)
   MetaNetX MNXR100822

57. Inositol transport in via ABC transport
   ATP [cytosol] + H2O [cytosol] + Myo-Inositol [extracellular space] → ADP [cytosol] + H+ [cytosol] + Myo-Inositol [cytosol] + Phosphate [cytosol]
   Genes: CLOINNGCF_022845735_18830
   MetaNetX MNXR100846

58. Isethionate transport via ABC system
   ATP [cytosol] + H2O [cytosol] + Isethionate [extracellular space] → ADP [cytosol] + H+ [cytosol] + Isethionate [cytosol] + Phosphate [cytosol]
   Genes: CLOINNGCF_022845735_14540
   MetaNetX MNXR100880

59. Potassium ABC transporter, EC 3.6.3.10, 3.6.3.12
   ATP [cytosol] + H2O [cytosol] + Potassium [extracellular space] → ADP [cytosol] + H+ [cytosol] + Potassium [cytosol] + Phosphate [cytosol]
   Genes: CLOINNGCF_022845735_10015 or (CLOINNGCF_022845735_10005 and CLOINNGCF_022845735_10010)
   Rhea 16777, 16778; MetaNetX MNXR100657

60. Potassium transport via uniport (facilitated diffusion)
   Potassium [extracellular space] ⇌ Potassium [cytosol]
   Genes: CLOINNGCF_022845735_09000 or CLOINNGCF_022845735_09980 or (CLOINNGCF_022845735_09985 and CLOINNGCF_022845735_09990)
   Rhea 29463, 29464; MetaNetX MNXR100950

61. L-leucine transport via ABC system
   ATP [cytosol] + H2O [cytosol] + L-Leucine [extracellular space] → ADP [cytosol] + H+ [cytosol] + L-Leucine [cytosol] + Phosphate [cytosol]
   Genes: CLOINNGCF_022845735_15440 or CLOINNGCF_022845735_21125 or CLOINNGCF_022845735_21130 or (CLOINNGCF_022845735_03580 and CLOINNGCF_022845735_03585 and CLOINNGCF_022845735_03590 and CLOINNGCF_022845735_03595 and CLOINNGCF_022845735_03600)
   Rhea 29807, 29808; MetaNetX MNXR101054